AGORA2 Stenotrophomonas maltophilia D457: ROS detoxification
Organism: Stenotrophomonas maltophilia D457
3 reactions and 12 genes.

1. Superoxide Dismutase, EC 1.15.1.1
   2 proton + 2 superoxide => Hydrogen peroxide + O2  (cytosol)
   Genes: (g.25005.CDS.2635 or g.25005.CDS.2721) or g.25005.CDS.1277 or g.25005.CDS.182 or g.25005.CDS.773

2. hydrogen peroxide reductase (thioredoxin), EC 1.11.1.7
   Hydrogen peroxide + Reduced thioredoxin => 2 Water + Oxidized thioredoxin  (cytosol)
   Genes: g.25005.CDS.3700 or g.25005.CDS.2434 or g.25005.CDS.378 or g.25005.CDS.2118

3. Hydrogen-Peroxide:Hydrogen-Peroxide Oxidoreductase Ec:1.11.1.6
   2 Hydrogen peroxide => 2 Water + O2  (cytosol)
   Genes: (g.25005.CDS.1526 or g.25005.CDS.537 or g.25005.CDS.3340) or (g.25005.CDS.537 or g.25005.CDS.3340 or g.25005.CDS.1526)